One subsystem of Model Exported from COBRA Toolbox (emilpaulitz/PCM), a genome-scale metabolic model of Arabidopsis thaliana: 5 reactions and 15 genes.

1. (S)-malate:NAD+ oxidoreductase, EC 1.1.1.37
   NAD+ + Malate <=> NADH + Oxaloacetate + H+, proton  (chloroplast)
   Genes: LOC117904394 or LOC117930858

2. acetyl-CoA:oxaloacetate C-acetyltransferase (thioester-hydrolysing), EC 2.3.3.1, 2.3.3.3, 2.3.3.5, 2.3.3.16
   H2O, water + [FA0705] CoA 2:0 [Acetyl coenzyme A] + Oxaloacetate => CoA + H+, proton + Citrate  (chloroplast)
   Genes: lcl_NC_048443.1_prot_XP_034704625.1_42

3. citrate hydro-lyase (cis-aconitate-forming), EC 4.2.1.3
   Citrate <=> H2O, water + cis-Aconitate  (chloroplast)
   Genes: LOC117908908 or LOC117926812 or lcl_NC_048434.1_prot_XP_034684539.1_1808 or lcl_NC_048442.1_prot_XP_034701992.1_1103 or lcl_NC_048449.1_prot_XP_034678632.1_756 or lcl_NC_048449.1_prot_XP_034678633.1_757

4. (S)-malate hydro-lyase (fumarate-forming), EC 4.2.1.2
   Malate <=> H2O, water + Fumarate  (chloroplast)
   Genes: A0A178U603
   Note: Imported from aragem model, gpr from Uniprot

5. 2-oxoglutarate:NAD+ 2-oxidoreductase (CoA-succinylating);, EC 1.2.1.105
   NAD+ + CoA + alpha-Ketoglutarate, 2-Oxoglutarate => NADH + CO2, carbon dioxide + Succinyl-CoA  (chloroplast)
   Genes: GRMZM2G152958_T02.CDS or GRMZM2G152958_T01.CDS or GRMZM2G145595_T02.CDS or GRMZM2G145595_T01.CDS or GRMZM2G073774_T01.CDS
   Note: Evidence and GPR from Uniprot or BRENDA

Genes: LOC117904394, LOC117930858, lcl_NC_048443.1_prot_XP_034704625.1_42, LOC117908908, LOC117926812, lcl_NC_048434.1_prot_XP_034684539.1_1808, lcl_NC_048442.1_prot_XP_034701992.1_1103, lcl_NC_048449.1_prot_XP_034678632.1_756, lcl_NC_048449.1_prot_XP_034678633.1_757, A0A178U603, GRMZM2G152958_T02.CDS, GRMZM2G152958_T01.CDS, GRMZM2G145595_T02.CDS, GRMZM2G145595_T01.CDS, GRMZM2G073774_T01.CDS

Subsystem: MetaCyc:TCA cycle II (plants and fungi)